AGORA2 Clostridium botulinum A str Hall: genome-scale metabolic model of Clostridium botulinum A str Hall (version 2.01)
AGORA2 reconstructs the metabolism of human-associated microbes: drafts from KBase/ModelSEED refined with the DEMETER pipeline (Heinken et al. 2023, PMID 36658342).

The model has 1454 reactions, 1258 metabolites and 913 genes. Metabolites by compartment: cytosol 1075, extracellular space 183.

Subsystems (reactions, genes):
- Transport, extracellular: 205, 158
- Exchange/demand reaction: 201, 115
- Glycerophospholipid metabolism: 188, 29
- Fatty acid synthesis: 111, 7
- Cell wall biosynthesis: 68, 25
- Nucleotide interconversion: 55, 43
- Vitamin B12 metabolism: 32, 28
- Folate metabolism: 29, 22
- Glycolysis/gluconeogenesis: 28, 29
- Arginine and proline metabolism: 25, 36
- Phenylalanine metabolism: 22, 35
- Pyrimidine synthesis: 21, 15
- Methionine and cysteine metabolism: 20, 26
- Pyruvate metabolism: 19, 25
- Peptide metabolism: 18, 8
- Glycine, serine, alanine, and threonine metabolism: 18, 26
- NAD metabolism: 17, 14
- Valine, leucine, and isoleucine metabolism: 16, 15
- Citric acid cycle: 14, 13
- Pyrimidine catabolism: 14, 14
- Terpenoid backbone biosynthesis: 14, 9
- Tyrosine metabolism: 13, 28
- Tryptophan metabolism: 13, 13
- Aminosugar metabolism: 13, 19
- Alanine and aspartate metabolism: 13, 25
- Histidine metabolism: 13, 13
- Pentose phosphate pathway: 13, 15
- CoA synthesis: 12, 11
- Vitamin B2 metabolism: 12, 13
- Valerate metabolism: 11, 0
- Propanoate metabolism: 11, 9
- Purine catabolism: 11, 17
- Purine synthesis: 11, 10
- Thiamine metabolism: 11, 16
- Lysine metabolism: 10, 10
- Ubiquinone and other terpenoid-quinone biosynthesis: 10, 2
- Butanoate metabolism: 10, 15
- Starch and sucrose metabolism: 10, 10
- Glutamate metabolism: 9, 10
- Fructose and mannose metabolism: 8, 9
- Glyoxylate and dicarboxylate metabolism: 8, 6
- Heme synthesis: 7, 4
- Vitamin B6 metabolism: 6, 7
- Pentose and glucuronate interconversions: 6, 8
- Urea cycle: 6, 6
- Reactions with no subsystem: 6, 19
- Drug metabolism: 5, 5
- Beta-alanine metabolism: 4, 3
- Nucleotide salvage pathway: 4, 7
- Biotin metabolism: 4, 6
- Cholesterol metabolism: 4, 4
- Galactose metabolism: 4, 8
- Selenoamino acid metabolism: 4, 7
- Fatty acid oxidation: 3, 5
- Tetrahydrobiopterin metabolism: 3, 2
- Sulfur metabolism: 3, 10
- Benzoate degradation: 2, 2
- Others: 2, 1
- Inositol phosphate metabolism: 2, 2
- Nucleotide sugar metabolism: 2, 2
- tRNA Charging: 2, 1
- Biosynthesis of siderophore group nonribosomal peptides: 2, 3
- ROS detoxification: 2, 6
- Aminobenzoate degradation: 1, 3
- Glutathione metabolism: 1, 8
- Ascorbate and aldarate metabolism: 1, 1
- Miscellaneous: 1, 0
- Lipopolysaccharide biosynthesis: 1, 1
- Taurine and hypotaurine metabolism: 1, 1
- O-glycan degradation: 1, 1
- Naphthalene degradation: 1, 1
- Oxidative phosphorylation: 1, 1
- Vitamin A metabolism: 1, 2
- Lipoate metabolism: 1, 2
- Carbon fixation in photosynthetic organisms: 1, 1
- Unassigned: 1, 2
- Bile acid synthesis: 1, 2

Biomass reaction biomass006: 0.0079397 10-Formyltetrahydrofolate + 0.0079397 2-Demethylmenaquinone 8 + 0.0079397 5-Methyltetrahydrofolate + 0.0079397 acyl carrier protein + 0.0018061 Peptidoglycan polymer (n subunits) + 0.0079397 Adenosylcobalamin + 0.0018061 Anteisoheptadecanoyllipoteichoic acid (n=24), linked, unsubstituted + 0.0018061 Anteisoheptadecanoyllipoteichoic acid (n=24), linked, N-acetyl-D-glucosamine + 0.0018061 Anteisoheptadecanoyllipoteichoic acid (n=24), linked, D-alanine substituted + 0.0018061 Anteisoheptadecanoyllipoteichoic acid (n=24), linked, glucose substituted + 0.26756 L-alanine + 0.0079397 S-Adenosyl-L-methionine + 0.1934 L-arginine + 0.14833 L-asparagine + 0.14833 L-aspartate + 41.2914 ATP + 0.0079397 calcium(2+) + 0.0079397 Chloride + 0.0085871 cardiolipin (tetraoctadecanoyl, n-C18:0) + 0.0085871 cardiolipin (14-methyl-hexadecanoyl, anteiso-C17) + 0.0085871 cardiolipin (15-methyl-hexadecanoyl, iso-C17) + 0.0079397 Coenzyme A + 0.0079397 Co2+ + 0.026124 CTP + 0.0079397 Cu2+ + 0.056954 L-cysteine + 0.019304 dATP + 0.0075759 dCTP + 0.0075759 dGTP + DNA replication + 0.019304 dTTP + 0.0079397 Flavin adenine dinucleotide oxidized + 0.0079397 Fe2+ + 0.0079397 Fe3+ + 0.26101 L-glutamine + 0.26101 L-glutamate + 0.40933 Glycine + 0.0018061 glycerol teichoic acid (n=45), linked, unsubstituted + 0.0018061 glycerol teichoic acid (n=45), linked, D-ala substituted + 0.0018061 glycerol teichoic acid (n=45), linked, glucose substituted + 0.0079397 Reduced glutathione + 0.042403 GTP + 41.257 proton + 0.081948 L-histidine + 0.0018061 Isoheptadecanoyllipoteichoic acid (n=24), linked, unsubstituted + 0.0018061 Isoheptadecanoyllipoteichoic acid (n=24), linked, N-acetyl-D-glucosamine + 0.0018061 Isoheptadecanoyllipoteichoic acid (n=24), linked, D-alanine substituted + 0.0018061 Isoheptadecanoyllipoteichoic acid (n=24), linked, glucose substituted + 0.27043 L-isoleucine + 0.0079397 potassium + 0.34746 L-leucine + 0.3237 L-lysine + 0.1135 L-methionine + 0.0079397 magnesium + 0.0079397 Mn2+ + 0.0079397 Menaquinone 8 + 0.0079397 Nicotinamide adenine dinucleotide + 0.0079397 Nicotinamide adenine dinucleotide phosphate + 0.0085871 phosphatidylethanolamine (dioctadecanoyl, n-C18:0) + 0.0085871 Phosphatidylethanolamine (14-methyl-hexadecanoyl, anteiso-C17) + 0.0085871 Phosphatidylethanolamine (15-methyl-hexadecanoyl, iso-C17) + 0.0085871 Phosphatidylglycerol (dioctadecanoyl, n-C18:0) + 0.0085871 Phosphatidylglycerol (14-methyl-hexadecanoyl, anteiso-C17) + 0.0085871 Phosphatidylglycerol (15-methyl-hexadecanoyl, iso-C17) + 0.17619 L-phenylalanine + 0.0079397 Protoheme + 0.16103 L-proline + Protein biosynthesis + 0.0079397 Putrescine + 0.0079397 Pyridoxal 5-phosphate + 0.0079397 Ubiquinone-8 + 0.0079397 Riboflavin + RNA transcription + 0.21675 L-serine + 0.0079397 Siroheme + 0.0079397 sulfate + 0.0079397 Spermidine + 0.0018061 Stearoyllipoteichoic acid (n=24), linked, unsubstituted + 0.0018061 Stearoyllipoteichoic acid (n=24), linked, N-acetyl-D-glucosamine + 0.0018061 Stearoyllipoteichoic acid (n=24), linked, D-alanine substituted + 0.0018061 Stearoyllipoteichoic acid (n=24), linked, glucose substituted + 0.0018061 minor teichoic acid (acetylgalactosamine glucose phosphate, n=30) + 0.0079397 5,6,7,8-Tetrahydrofolate + 0.0079397 Thiamine diphosphate + 0.18684 L-threonine + 0.054496 L-tryptophan + 0.11104 L-tyrosine + 0.0018061 Undecaprenyl diphosphate + 0.001806 UDP-D-glucuronate + 0.028225 UTP + 0.30772 L-valine + 0.0079397 Zinc => 0.0072242 Peptidoglycan polymer (n-1 subunits) + 41.257 ADP + 0.0079397 apoprotein + Produced biomass + 0.0079397 Cobinamide + 0.0079397 5,6-Dimethylbenzimidazole + 45.354 Water + 41.2491 hydrogenphosphate + 0.18491 Diphosphate